Organism: Saccharomyces cerevisiae S288C
Source: YMDB

Proteins
Probable 1-acyl-sn-glycerol-3-phosphate acyltransferase (SLC1, YDL052C, P33333); Glycerol-3-phosphate O-acyltransferase 1 (GPT1, YBL011W, P32784); Glycerol-3-phosphate O-acyltransferase 2 (GPT2, YKR067W, P36148); Lysophospholipid acyltransferase (ALE1, YOR175C, Q08548); CDP-diacylglycerol--glycerol-3-phosphate 3-phosphatidyltransferase (PGS1, YCL004W, P25578); Phosphatidate cytidylyltransferase (CDS1, YBR029C, P38221); Cardiolipin synthase (CRD1, YDL142C, Q07560); Lipase 5 (TGL5, YOR081C, Q12043); Lipase 4 (TGL4, YKR089C, P36165); Phosphatidylglycerophosphatase GEP4, mitochondrial (GEP4, YHR100C, P38812); Taz1p (N1NWI7); Cld1p (N1P9W4); Mitochondrial distribution and morphology protein 35 (MDM35, YKL053C-A, O60200); Mitochondrial distribution and morphology protein 10 (MDM10, YAL010C, P18409); Maintenance of mitochondrial morphology protein 1 (MMM1, YLL006W, P41800); Mitochondrial distribution and morphology protein 34 (MDM34, YGL219C, P53083); Phosphatidate cytidylyltransferase, mitochondrial (TAM41, YGR046W, P53230); Protein UPS1, mitochondrial (UPS1, YLR193C, Q05776); Lysophosphatidic acid:oleoyl-CoA acyltransferase 1 (LOA1, YPR139C, Q06508); Mitochondrial distribution and morphology protein 12 (MDM12, YOL009C, Q92328)

Metabolites
Coenzyme A; Glycerol 3-phosphate; Pyrophosphate; LPA(16:0/0:0); Cytidine triphosphate; Palmityl-CoA; Dihydroxyacetone phosphate; Cytidine monophosphate; NADPH; NADP; hexadec-2-enoyl-CoA; palmitoyl-CoA; hydron; water; phosphate; PA(16:0/16:1(9Z)); CL(10:0/15:1(11Z)/20:1(13Z)/23:1(11Z)); 1-MLCL(0:0/16:0/16:0/16:0); 2-MLCL(16:0/16:0/16:0/0:0); CDP-DG(10:0/15:1(11Z)); CDP-DG(20:1(13Z)/23:1(11Z)); PA(10:0/15:1(11Z)); PGP(16:0/16:0); PG(16:0/16:0); Glycerone phosphate

Reactions of these enzymes among the pathway's metabolites
1. PA(10:0/15:1(11Z)) + Hydrogen Ion + Cytidine triphosphate => Pyrophosphate + CDP-DG(10:0/15:1(11Z)); enzyme: Phosphatidate cytidylyltransferase (CDS1), Phosphatidate cytidylyltransferase, mitochondrial (TAM41)
2. CDP-DG(10:0/15:1(11Z)) + Glycerol 3-phosphate => PGP(16:0/16:0) + Hydrogen Ion + Cytidine monophosphate; enzyme: CDP-diacylglycerol--glycerol-3-phosphate 3-phosphatidyltransferase (PGS1)
3. PGP(16:0/16:0) + water => phosphate + PG(16:0/16:0); enzyme: Phosphatidylglycerophosphatase GEP4, mitochondrial (GEP4)
4. PG(16:0/16:0) + CDP-DG(20:1(13Z)/23:1(11Z)) => Cytidine monophosphate + Hydrogen Ion + CL(10:0/15:1(11Z)/20:1(13Z)/23:1(11Z)); enzyme: Cardiolipin synthase (CRD1)
5. CL(10:0/15:1(11Z)/20:1(13Z)/23:1(11Z)) => 1-MLCL(0:0/16:0/16:0/16:0); enzyme: Cld1p (N1P9W4)
6. 2-MLCL(16:0/16:0/16:0/0:0) => CL(10:0/15:1(11Z)/20:1(13Z)/23:1(11Z)); enzyme: Taz1p (N1NWI7)

Pathway: Cardiolipin Biosynthesis CL(10:0/15:1(11Z)/20:1(13Z)/23:1(11Z)) (PW005003)